Reactions with no subsystem in Homo sapiens
Subsystem of OVCAR_4_Zielinski_2017_core (PhysiCelldFBA/dfba_sbml_models), a genome-scale metabolic model of Homo sapiens. It holds 21 reactions and 15 genes.

- 2 Acetyl-CoA <=> Acetoacetyl-CoA + CoA in the cytosol. acetyl-CoA C-acetyltransferase, encoded by ACAT2.
- Acetoacetyl-CoA + Acetyl-CoA + H2O => CoA + H+ + Hydroxymethylglutaryl-CoA in the cytosol. Hydroxymethylglutaryl CoA synthase (ir), encoded by HMGCS1 or HMGCS1.
- 2 Acetyl-CoA <=> Acetoacetyl-CoA + CoA in the mitochondrion. acetyl-CoA C-acetyltransferase, mitochondrial, encoded by (HADHA and HADHB) or ACAT1.
- N6-(1,2-Dicarboxyethyl)-AMP => AMP + Fumarate in the cytosol. adenylosuccinate lyase, encoded by ADSL or ADSL.
- (S)-2-[5-Amino-1-(5-phospho-D-ribosyl)imidazole-4-carboxamido]succinate => 5-Amino-1-(5-Phospho-D-ribosyl)imidazole-4-carboxamide + Fumarate in the cytosol. adenylosuccinate lyase, encoded by ADSL or ADSL.
- L-Aspartate + Carbamoyl phosphate <=> N-Carbamoyl-L-aspartate + H+ + Phosphate in the cytosol. aspartate carbamoyltransferase (reversible), encoded by CAD.
- 4,4-dimethylcholesta-8,14,24-trienol + H+ + NADPH <=> 4,4-dimethylzymosterol + NADP+ in the endoplasmic reticulum. C-14 sterol reductase, encoded by TM7SF2.
- Acetyl-CoA + L-Carnitine <=> O-Acetylcarnitine + CoA in the cytosol. carnitine O-acetyltransferase, no gene assigned.
- CMP + CTP <=> 2 CDP in the cytosol. cytidylate kinase (CMP,CTP), encoded by CMPK1.
- L-Glutamate + H2O + NAD+ => 2-Oxoglutarate + H+ + NADH + Ammonium in the mitochondrion. glutamate dehydrogenase (NAD) (mitochondrial), encoded by GLUD2 or GLUD1.
- Isocitrate + NADP+ <=> 2-Oxoglutarate + CO2 + NADPH in the mitochondrion. Isocitrate dehydrogenase (NADP+), encoded by IDH2.
- H+ + Bicarbonate <=> carbonic acid in the cytosol. carboxylic acid dissociation, no gene assigned.
- H2O + Stearoyl-CoA (n-C18:0CoA) <=> CoA + H+ + octadecanoate (n-C18:0) in the cytosol. RE0344C, encoded by ACOT6 or ACOT1 or BAAT.
- 0.587929 L-Alanine [cytosol] + 0.38028 L-Arginine [cytosol] + 0.323313 L-Asparagine [cytosol] + 0.261396 L-Aspartate [cytosol] + 35 ATP [cytosol] + 0.000619516 cardiolipin (homo sapiens) [cytosol] + 0.0331816 CTP [cytosol] + 0.00102433 diacylglycerol (homo sapiens) [cytosol] + 0.0218362 dATP [cytosol] + 0.0146544 dCTP [cytosol] + 0.0146222 dGTP [cytosol] + 0.0218194 dTTP [cytosol] + 0.319051 L-Glutamine [cytosol] + 0.387401 L-Glutamate [cytosol] + 0.504294 Glycine [cytosol] + 0.0342176 glycogen, structure 2 (glycogenin-1,6-{7[1,4-Glc], 4[1,4-Glc]}) [cytosol] + 0.0555423 GTP [cytosol] + 35 H2O [cytosol] + 0.00823029 Hexadecanoate (n-C16:0) [cytosol] + 0.00329026 Hexadecenoate (n-C16:1) [cytosol] + 0.319813 L-Isoleucine [cytosol] + 0.548692 L-Leucine [cytosol] + 0.00245159 lysophosphatidylcholine (homo sapiens) [cytosol] + 0.552717 L-Lysine [cytosol] + 0.00144484 monoacylglycerol 2 (homo sapiens) [cytosol] + 0.00492322 octadecanoate (n-C18:0) [cytosol] + 0.0278723 octadecenoate (n-C18:1) [cytosol] + 0.0105638 phosphatidic acid (homo sapiens) [cytosol] + 0.00497783 phosphatidylinositol (homo sapiens) [cytosol] + 0.0227048 Phosphatidylcholine (homo sapiens) [cytosol] + 0.018073 phosphatidylethanolamine (homo sapiens) [cytosol] + 0.170743 L-Phenylalanine [cytosol] + 0.00675678 phosphatidylserine (homo sapiens) [cytosol] + 0.385852 L-Serine [cytosol] + 0.0101378 sphingomyelin (homo sapiens) [cytosol] + 0.378004 L-Threonine [cytosol] + 0.0398475 L-Tryptophan [cytosol] + 0.150141 L-Tyrosine [cytosol] + 0.0628425 UTP [cytosol] + 0.385554 L-Valine [cytosol] + 0.23785 L-Proline [mitochondrion] + 0.0289636 Cholesterol [endoplasmic reticulum] + 0.0247276 cholesterol ester [endoplasmic reticulum] => 35 ADP [cytosol] + 35 H+ [cytosol] + 35 Phosphate [cytosol]. biomass_reaction, no gene assigned.
- H2O + Octadecenoyl-CoA (n-C18:1CoA) => CoA + H+ + octadecenoate (n-C18:1) in the cytosol. RE3245C, no gene assigned.
- FAD + H+ + NADH => FADH2 + NAD+ in the cytosol. RE3347C, no gene assigned.
- NAD+ + L-Threonine => H+ + NADH + L-2-Amino-3-oxobutanoate in the cytosol. THR3D, no gene assigned.
- 10-Formyltetrahydrofolate + H2O + NADP+ => CO2 + H+ + NADPH + 5,6,7,8-Tetrahydrofolate in the mitochondrion. FTHFDHm, no gene assigned.
- NADPH => H+ + NADP+ in the cytosol. DM_nadph[c], no gene assigned.
- NADPH => H+ + NADP+ in the mitochondrion. DM_nadph[m], no gene assigned.
- NADH + NADP+ => NAD+ + NADPH in the mitochondrion. DM_nadh_trans[m], no gene assigned.

Genes: ACAT2, HADHA, HADHB, ACAT1, ADSL, CAD, TM7SF2, CMPK1, GLUD2, GLUD1, HMGCS1, IDH2, ACOT6, ACOT1, BAAT